KBase model GCF_001559115.1: Pentose and glucuronate interconversions
Organism: Staphylococcus simulans
9 reactions and 10 genes.
The model file names no subsystems; reactions are grouped by the subsystem or pathway that their identifiers have in BiGG, VMH, KEGG or MetaCyc, so a group may be only a fragment of its pathway.

1. ATP:D-xylulose 5-phosphotransferase (rxn01199_c0), EC 2.7.1.17
   ATP + D-Lyxulose <-> ADP + H+ + D-Xylulose5-phosphate  (cytosol)
   Genes: AL483_RS12235 and AL483_RS10845

2. ATP:D-ribulose 5-phosphotransferase (rxn01114_c0), EC 2.7.1.16, 2.7.1.47
   ATP + D-Ribulose <-> ADP + H+ + D-Ribulose5-phosphate  (cytosol)
   Genes: AL483_RS11900

3. UTP:alpha-D-glucose-1-phosphate uridylyltransferase (rxn00213_c0), EC 2.7.7.9
   UTP + Glucose-1-phosphate <-> PPi + UDP-glucose  (cytosol)
   Genes: AL483_RS12285 and AL483_RS09980

4. D-Galacturonate aldose-ketose-isomerase (rxn01457_c0), EC 5.3.1.12
   D-Galacturonate <-> D-Tagaturonate  (cytosol)
   Genes: AL483_RS12140

5. ATP:L-ribulose 5-phosphotransferase (rxn01763_c0), EC 2.7.1.16
   ATP + L-Ribulose <-> ADP + H+ + L-ribulose-5-phosphate  (cytosol)
   Genes: AL483_RS11900

6. D-Mannonate:NAD+ 5-oxidoreductase (rxn01775_c0), EC 1.1.1.57
   NAD + D-Mannonate <-> NADH + H+ + D-Fructuronate  (cytosol)
   Genes: AL483_RS12150

7. D-glucuronate aldose-ketose-isomerase (rxn01080_c0), EC 5.3.1.12
   Glucuronate <-> D-Fructuronate  (cytosol)
   Genes: AL483_RS12140

8. L-Arabitol:NADP+ 1-oxidoreductase (rxn01291_c0), EC 1.1.1.21
   NADP + L-Lyxitol <-> NADPH + H+ + L-Arabinose  (cytosol)
   Genes: AL483_RS08060 and AL483_RS03035

9. D-mannonate hydro-lyase (rxn03885_c0), EC 4.2.1.8
   D-Mannonate -> H2O + 2-keto-3-deoxygluconate  (cytosol)
   Genes: AL483_RS12145